Cardiolipin Biosynthesis CL(14:0/15:0/20:4(5Z,8Z,11Z,14Z)/22:0) (SMP0096515, PW097538)

Organism: Drosophila melanogaster
Category: Metabolic

Description
Cardiolipin (CL) is an important component of the inner mitochondrial membrane where it constitutes about 20% of the total lipid composition. It is essential for the optimal function of numerous enzymes that are involved in mitochondrial energy metabolism (Wikipedia). Cardiolipin biosynthesis occurs mainly in the mitochondria, but there also exists an alternative synthesis route for CDP-diacylglycerol that takes place in the endoplasmic reticulum. This second route may supplement this pathway. All membrane-localized enzymes are coloured dark green in the image. First, dihydroxyacetone phosphate (or glycerone phosphate) from glycolysis is used by the cytosolic enzyme glycerol-3-phosphate dehydrogenase [NAD(+)] to synthesize sn-glycerol 3-phosphate. Second, the mitochondrial outer membrane enzyme glycerol-3-phosphate acyltransferase esterifies an acyl-group to the sn-1 position of sn-glycerol 3-phosphate to form 1-acyl-sn-glycerol 3-phosphate (lysophosphatidic acid or LPA). Third, the enzyme 1-acyl-sn-glycerol-3-phosphate acyltransferase converts LPA into phosphatidic acid (PA or 1,2-diacyl-sn-glycerol 3-phosphate) by esterifying an acyl-group to the sn-2 position of the glycerol backbone. PA is then transferred to the inner mitochondrial membrane to continue cardiolipin synthesis. Fourth, magnesium-dependent phosphatidate cytidylyltransferase catalyzes the conversion of PA into CDP-diacylglycerol. Fifth, CDP-diacylglycerol--glycerol-3-phosphate 3-phosphatidyltransferase synthesizes phosphatidylglycerophosphate (PGP). Sixth, phosphatidylglycerophosphatase and protein-tyrosine phosphatase dephosphorylates PGP to form phosphatidylglycerol (PG). Last, cardiolipin synthase catalyzes the synthesis of cardiolipin by transferring a phosphatidyl group from a second CDP-diacylglycerol to PG. It requires a divalent metal cation cofactor.

Reactions
1. NADH + Dihydroxyacetone phosphate + Hydrogen Ion => NAD + Glycerol 3-phosphate; enzyme: Glycerol-3-phosphate dehydrogenase [NAD(+)], cytoplasmic (Gpdh)
2. Tetradecanoyl-CoA + Glycerol 3-phosphate => Coenzyme A + LPA(14:0/0:0); enzyme: BcDNA.GH07066 (mino)
3. Pentadecanoyl-CoA + LPA(14:0/0:0) => Coenzyme A + PA(14:0/15:0); enzyme: 1-acyl-sn-glycerol-3-phosphate acyltransferase (Agpat1)
4. Transport: PA(14:0/15:0) [Mitochondrial Outer Membrane] => PA(14:0/15:0) [Mitochondrial Inner Membrane]
5. Cytidine triphosphate + PA(14:0/15:0) => CDP-DG(14:0/15:0) + Pyrophosphate; enzyme: Phosphatidate cytidylyltransferase (CdsA-RA); EC 2.7.7.41
6. CDP-DG(14:0/15:0) + Glycerol 3-phosphate => Cytidine monophosphate + PGP(14:0/15:0); enzyme: CDP-diacylglycerol--glycerol-3-phosphate 3-phosphatidyltransferase (PL D); EC 2.7.8.5
7. Water + PGP(14:0/15:0) => PG(14:0/15:0) + Phosphate; enzyme: Phosphatidylglycerophosphatase and protein-tyrosine phosphatase 1 (PTPMT1)
8. CDP-DG(20:4(5Z,8Z,11Z,14Z)/22:0) + PG(14:0/15:0) => CL(14:0/15:0/20:4(5Z,8Z,11Z,14Z)/22:0) + Cytidine monophosphate; enzyme: Probable cardiolipin synthase (CMP-forming) (CLS)

Linked pathways
Glycolysis via Dihydroxyacetone phosphate

Proteins
Phosphatidate cytidylyltransferase (CdsA-RA, B6IDT4); BcDNA.GH07066 (mino, Q9Y137); 1-acyl-sn-glycerol-3-phosphate acyltransferase (Agpat1, Q9VYJ4); Glycerol-3-phosphate dehydrogenase [NAD(+)], cytoplasmic (Gpdh, Q9VML0); CDP-diacylglycerol--glycerol-3-phosphate 3-phosphatidyltransferase (PL D, Q9VE36); Phosphatidylglycerophosphatase and protein-tyrosine phosphatase 1 (PTPMT1, Q9VCI6); Probable cardiolipin synthase (CMP-forming) (CLS, Q9VBN4)

Metabolites
CDP-DG(14:0/15:0); CDP-DG(20:4(5Z,8Z,11Z,14Z)/22:0); CL(14:0/15:0/20:4(5Z,8Z,11Z,14Z)/22:0); Coenzyme A; Cytidine monophosphate; Cytidine triphosphate; Dihydroxyacetone phosphate; Glycerol 3-phosphate; Hydrogen Ion; LPA(14:0/0:0); NAD; NADH; PA(14:0/15:0); PG(14:0/15:0); PGP(14:0/15:0); Pentadecanoyl-CoA; Phosphate; Pyrophosphate; Tetradecanoyl-CoA; Water

References
PMID 21676256, PMID 22409430